One subsystem of ZS_bin_16_pep (JianfengLiu1/Biohydrogen_GEMs_iMeta), a genome-scale metabolic model of an organism or community that the file does not name: 3 reactions.
The model file names no subsystems; reactions are grouped by the subsystem or pathway that their identifiers have in BiGG, VMH, KEGG or MetaCyc, so a group may be only a fragment of its pathway.

1. PIBT
   Isobutyryl-CoA + Phosphate => CoA + Isobutanoylphosphate  (cytosol)

2. SR3
   ADP + H+ + Isobutanoylphosphate => ATP + Isobutyric acid  (cytosol)

3. SR5
   Glycine betaine + Phosphate + Reduced thioredoxin + H+ => Acetyl phosphate + H2O + Trimethylamine + Oxidized thioredoxin  (cytosol)

Subsystem: Stickland Reaction